One subsystem of EMBL GEMs Enterococcus hirae ATCC 9790, a genome-scale metabolic model of Enterococcus hirae ATCC 9790: 9 reactions and 5 genes.
The model file names no subsystems; reactions are grouped by the subsystem or pathway that their identifiers have in BiGG, VMH, KEGG or MetaCyc, so a group may be only a fragment of its pathway.

- Glycolaldehyde + H2O + NAD+ -> Glycolate + 2 H+ + NADH in the cytosol. Glycolaldehyde dehydrogenase (EC 1.2.1.21), no gene assigned.
- 5,10-Methylenetetrahydrofolate + NADP+ <-> 5,10-Methenyltetrahydrofolate + NADPH in the cytosol. Methylenetetrahydrofolate dehydrogenase (NADP) (EC 1.5.1.5), encoded by I6I80_RS00865 [WP_010738206_1].
- H2O + 5,10-Methenyltetrahydrofolate <-> 10-Formyltetrahydrofolate + H+ in the cytosol. Methenyltetrahydrofolate cyclohydrolase (EC 3.5.4.9), encoded by I6I80_RS03400 [WP_010737529_1] or I6I80_RS00865 [WP_010738206_1].
- H2O + 5,10-Methenyltetrahydrofolate -> 5-Formyltetrahydrofolate + H+ in the cytosol. Tetrahydrofolate aminomethyltransferase (EC 2.1.2.10), encoded by glyA [WP_010738399_1].
- 5-Formyltetrahydrofolate + ATP -> ADP + 5,10-Methenyltetrahydrofolate + Phosphate in the cytosol. 5 formethyltetrahydrofolate cyclo ligase (EC 6.3.3.2), encoded by I6I80_RS05205 [WP_010737802_1].
- 5-Formyltetrahydrofolate + L-Glutamate + H+ -> 5,6,7,8-Tetrahydrofolate + N-Formyl-L-glutamate in the cytosol. 5-Formyltetrahydrofolate (EC 2.1.2.5), no gene assigned.
- ATP + Formate + 5,6,7,8-Tetrahydrofolate -> 10-Formyltetrahydrofolate + ADP + Phosphate in the cytosol. Formate-tetrahydrofolate ligase (EC 6.3.4.3), encoded by I6I80_RS03400 [WP_010737529_1].
- 7,8-Dihydrofolate + NADP+ <-> NADPH + Folate in the cytosol. Dihydrofolate reductase, encoded by WP_080593150.1.
- NADPH + Folate -> 7,8-Dihydrofolate + NADP+ in the cytosol. Folate reductase (EC 1.5.1.3), no gene assigned.

Subsystem: Folate Metabolism